Citrate cycle (TCA cycle) - Providencia stuartii 2017-45-35
KEGG pathway ptha00020
Organism: Providencia stuartii 2017-45-35 (Prokaryotes > Bacteria > Enterobacteria > Providencia)
Derived from the reference map by orthology, which does not show that the pathway is active here.
Class: Metabolism > Carbohydrate metabolism

The citrate cycle (TCA cycle, Krebs cycle) is an important aerobic pathway for the final steps of the oxidation of carbohydrates and fatty acids. The cycle starts with acetyl-CoA, the activated form of acetate, derived from glycolysis and pyruvate oxidation for carbohydrates and from beta oxidation of fatty acids. The two-carbon acetyl group in acetyl-CoA is transferred to the four-carbon compound of oxaloacetate to form the six-carbon compound of citrate. In a series of reactions two carbons in citrate are oxidized to CO2 and the reaction pathway supplies NADH for use in the oxidative phosphorylation and other metabolic processes. The pathway also supplies important precursor metabolites including 2-oxoglutarate. At the end of the cycle the remaining four-carbon part is transformed back to oxaloacetate. According to the genome sequence data, many organisms seem to lack genes for the full cycle, but contain genes for specific segments.

## Citrate cycle (TCA cycle, Krebs cycle) (module M00009, complete in this genome)
(1) Acetyl-CoA + Oxaloacetate <=> Citrate. Citrate + CoA <=> Acetyl-CoA + H2O + Oxaloacetate (R00351, EC 2.3.3.1). Catalysed by citrate synthase: OI982_07085.
(2) Citrate <=> Isocitrate. Citrate <=> cis-Aconitate + H2O (R01325, EC 4.2.1.3). Catalysed by aconitate hydratase: acnA (OI982_01825); aconitate hydratase 2 / 2-methylisocitrate dehydratase: acnB (OI982_19700). Then: Isocitrate <=> cis-Aconitate + H2O (R01900, EC 4.2.1.3). Catalysed by aconitate hydratase: acnA; aconitate hydratase 2 / 2-methylisocitrate dehydratase: acnB. Alternatively: Citrate <=> Isocitrate (R01324, EC 4.2.1.3). Catalysed by aconitate hydratase: acnA; aconitate hydratase 2 / 2-methylisocitrate dehydratase: acnB.
(3) Isocitrate => 2-Oxoglutarate. Isocitrate + NADP+ <=> Oxalosuccinate + NADPH + H+ (R01899, EC 1.1.1.42). Catalysed by isocitrate dehydrogenase: icd (OI982_00540). Then: Oxalosuccinate <=> 2-Oxoglutarate + CO2 (R00268, EC 1.1.1.42). Catalysed by isocitrate dehydrogenase: icd. Alternatively: Isocitrate + NADP+ <=> 2-Oxoglutarate + CO2 + NADPH + H+ (R00267, EC 1.1.1.42). Catalysed by isocitrate dehydrogenase: icd.
(4) 2-Oxoglutarate + Enzyme N6-(lipoyl)lysine => [Dihydrolipoyllysine-residue succinyltransferase] S-succinyldihydrolipoyllysine. 2-Oxoglutarate + Thiamin diphosphate <=> 3-Carboxy-1-hydroxypropyl-ThPP + CO2 (R00621, EC 1.2.4.2). Catalysed by 2-oxoglutarate dehydrogenase E1 component: sucA (OI982_07060). Then: 3-Carboxy-1-hydroxypropyl-ThPP + Enzyme N6-(lipoyl)lysine <=> [Dihydrolipoyllysine-residue succinyltransferase] S-succinyldihydrolipoyllysine + Thiamin diphosphate (R03316, EC 1.2.4.2). Catalysed by 2-oxoglutarate dehydrogenase E1 component: sucA. Alternatively: 2-Oxoglutarate + Enzyme N6-(lipoyl)lysine <=> [Dihydrolipoyllysine-residue succinyltransferase] S-succinyldihydrolipoyllysine + CO2 (R01700, EC 1.2.4.2). Catalysed by 2-oxoglutarate dehydrogenase E1 component: sucA.
(5) [Dihydrolipoyllysine-residue succinyltransferase] S-succinyldihydrolipoyllysine <=> Succinyl-CoA + Enzyme N6-(dihydrolipoyl)lysine. Succinyl-CoA + Enzyme N6-(dihydrolipoyl)lysine <=> CoA + [Dihydrolipoyllysine-residue succinyltransferase] S-succinyldihydrolipoyllysine (R02570, EC 2.3.1.61). Catalysed by 2-oxoglutarate dehydrogenase E2 component (dihydrolipoamide succinyltransferase): odhB (OI982_07055).
(6) Enzyme N6-(dihydrolipoyl)lysine <=> Enzyme N6-(lipoyl)lysine. Enzyme N6-(dihydrolipoyl)lysine + NAD+ <=> Enzyme N6-(lipoyl)lysine + NADH + H+ (R07618, EC 1.8.1.4). Catalysed by dihydrolipoyl dehydrogenase: lpdA (OI982_19690).
(7) Succinyl-CoA <=> Succinate. ATP + Succinate + CoA <=> ADP + Orthophosphate + Succinyl-CoA (R00405, EC 6.2.1.5). Catalysed by succinyl-CoA synthetase alpha subunit: sucD (OI982_07045); succinyl-CoA synthetase beta subunit: sucC (OI982_07050).
(8) Succinate <=> Fumarate. Quinone + Succinate <=> Hydroquinone + Fumarate (R02164, EC 1.3.5.1). Catalysed by succinate dehydrogenase flavoprotein subunit: sdhA (OI982_07070); succinate dehydrogenase iron-sulfur subunit: OI982_07065; succinate dehydrogenase cytochrome b subunit: sdhC (OI982_07080); succinate dehydrogenase membrane anchor subunit: sdhD (OI982_07075); succinate dehydrogenase flavoprotein subunit: frdA (OI982_10075); succinate dehydrogenase iron-sulfur subunit: OI982_10080; succinate dehydrogenase subunit C: frdC (OI982_10085); succinate dehydrogenase subunit D: frdD (OI982_10090).
(9) Fumarate <=> (S)-Malate. (S)-Malate <=> Fumarate + H2O (R01082, EC 4.2.1.2). Catalysed by fumarate hydratase, class I: OI982_10325; fumarate hydratase, class II: fumC (OI982_00020), fumC (OI982_01945).
(10) (S)-Malate => Oxaloacetate. (S)-Malate + NAD+ <=> Oxaloacetate + NADH + H+ (R00342, EC 1.1.1.37). Catalysed by malate dehydrogenase: mdh (OI982_11065). Alternatively: (S)-Malate + Quinone <=> Oxaloacetate + Hydroquinone (R00361, EC 1.1.5.4). Catalysed by malate dehydrogenase (quinone): mqo (OI982_11155).

## Pyruvate oxidation, pyruvate => acetyl-CoA (module M00307, complete in this genome)
(1) Pyruvate + Thiamin diphosphate => 2-(alpha-Hydroxyethyl)thiamine diphosphate. Pyruvate + Thiamin diphosphate <=> 2-(alpha-Hydroxyethyl)thiamine diphosphate + CO2 (R00014, EC 1.2.4.1). Catalysed by pyruvate dehydrogenase E1 component: aceE (OI982_19680).
(2) 2-(alpha-Hydroxyethyl)thiamine diphosphate + Enzyme N6-(lipoyl)lysine <=> [Dihydrolipoyllysine-residue acetyltransferase] S-acetyldihydrolipoyllysine + Thiamin diphosphate (R03270, EC 1.2.4.1). Catalysed by pyruvate dehydrogenase E1 component: aceE.
(3) [Dihydrolipoyllysine-residue acetyltransferase] S-acetyldihydrolipoyllysine <=> Acetyl-CoA + Enzyme N6-(dihydrolipoyl)lysine. Acetyl-CoA + Enzyme N6-(dihydrolipoyl)lysine <=> CoA + [Dihydrolipoyllysine-residue acetyltransferase] S-acetyldihydrolipoyllysine (R02569, EC 2.3.1.12). Catalysed by pyruvate dehydrogenase E2 component (dihydrolipoyllysine-residue acetyltransferase): aceF (OI982_19685).
- Alternative to steps 1-3: Pyruvate => Acetyl-CoA. Pyruvate + CoA + NAD+ <=> Acetyl-CoA + CO2 + NADH + H+ (R00209, EC 1.2.1.104). Catalysed by pyruvate dehydrogenase E1 component: aceE; dihydrolipoyl dehydrogenase: lpdA; pyruvate dehydrogenase E2 component (dihydrolipoyllysine-residue acetyltransferase): aceF.
(4) Enzyme N6-(dihydrolipoyl)lysine <=> Enzyme N6-(lipoyl)lysine. Reaction R07618 (lpdA), as in step 6 of module M00009.

## Further reactions
- Oxaloacetate => Phosphoenolpyruvate. ATP + Oxaloacetate <=> ADP + Phosphoenolpyruvate + CO2 (R00341, EC 4.1.1.49). Catalysed by phosphoenolpyruvate carboxykinase (ATP): pckA (OI982_13170).

## Compounds on the reference map, across all species
Pyruvate; Acetyl-CoA; 2-Oxoglutarate; Oxaloacetate; Succinate; Thiamin diphosphate; Phosphoenolpyruvate; Succinyl-CoA; Fumarate; (S)-Malate; Citrate; Isocitrate; cis-Aconitate; 2-(alpha-Hydroxyethyl)thiamine diphosphate; Oxalosuccinate; 3-Carboxy-1-hydroxypropyl-ThPP; Enzyme N6-(lipoyl)lysine; Enzyme N6-(dihydrolipoyl)lysine; [Dihydrolipoyllysine-residue succinyltransferase] S-succinyldihydrolipoyllysine; [Dihydrolipoyllysine-residue acetyltransferase] S-acetyldihydrolipoyllysine

## Modules complete in this genome
- Citrate cycle, first carbon oxidation, oxaloacetate => 2-oxoglutarate (M00010)
- Citrate cycle, second carbon oxidation, 2-oxoglutarate => oxaloacetate (M00011)
- Gluconeogenesis, oxaloacetate => fructose-6P (M00003)
- Citrate cycle (TCA cycle, Krebs cycle) (M00009)
- Pyruvate oxidation, pyruvate => acetyl-CoA (M00307)
- Methylcitrate cycle (M00982)

## Related pathways
- Glycolysis / Gluconeogenesis; Ascorbate and aldarate metabolism; Fatty acid biosynthesis; Fatty acid degradation; Oxidative phosphorylation; Arginine biosynthesis; Alanine, aspartate and glutamate metabolism; Valine, leucine and isoleucine degradation; Tyrosine metabolism; D-Amino acid metabolism; Glyoxylate and dicarboxylate metabolism
